One subsystem of Lreu_20_2 (Lactobacillus_reuteri_MM41A_GEM), a genome-scale metabolic model of Limosilactobacillus reuteri: 5 reactions and 9 genes.
The model file names no subsystems; reactions are grouped by the subsystem or pathway that their identifiers have in BiGG, VMH, KEGG or MetaCyc, so a group may be only a fragment of its pathway.

- Allantoin + H2O → Allantoate + H+ in the cytosol. Allantoinase (EC 3.5.2.5), encoded by LRLP16767_RS03725.
- ATP + CO2 + Ammonium ⇌ ADP + Carbamoyl phosphate + 2 H+ in the cytosol. Carbamate kinase (EC 2.7.2.2), encoded by LLMG_RS11580_missing or LRLP16767_RS07775.
- H+ + NADH + 2 Nitric oxide → H2O + Nitrous oxide + NAD+ in the cytosol. NADH:flavorubredoxin oxidoreductase (EC 1.7.1.14), encoded by LRLP16767_RS03375 and b2710_missing.
- H+ [cytosol] + NADH [cytosol] + Nitrate [default] → H2O [cytosol] + NAD+ [cytosol] + Nitrite [default]. nitrate reductase NADH, encoded by LRLP16767_RS07015 and LRLP16767_RS07010 and LRLP16767_RS07005 and LRLP16767_RS07000.
- H+ [cytosol] + NADPH [cytosol] + Nitrate [default] → H2O [cytosol] + NADP+ [cytosol] + Nitrite [default]. nitrate reductase NADPH, encoded by LRLP16767_RS07015 and LRLP16767_RS07010 and LRLP16767_RS07005 and LRLP16767_RS07000.

Genes: LRLP16767_RS03725, LLMG_RS11580_missing, LRLP16767_RS07775, LRLP16767_RS03375, b2710_missing, LRLP16767_RS07015, LRLP16767_RS07010, LRLP16767_RS07005, LRLP16767_RS07000

Subsystem: Nitrogen metabolism